Path2Models BMID000000141852: Phenylalanine, tyrosine and tryptophan biosynthesis
Organism: Blattabacterium sp. (Cryptocercus punctulatus) str. Cpu
20 reactions and 11 genes.
The model assigns no subsystems; reactions are grouped by the KEGG pathway of their KEGG reaction, so a group may be only a fragment of its pathway. Arrows are two-way because the pipeline did not curate directions.

- 2-oxoglutarate + L-tyrosine zwitterion ⇌ 3-(4-hydroxyphenyl)pyruvate + L-glutamate in the intracellular. L-tyrosine:2-oxoglutarate aminotransferase (EC 2.6.1.1, 2.6.1.5, 2.6.1.57, 2.6.1.9), encoded by BLBCPU_335 or BLBCPU_405. KEGG R00734.
- prephenate + NAD(+) ⇌ NADH(2-) + CO(2) + 3-(4-hydroxyphenyl)pyruvate in the intracellular. Prephenate:NAD+ oxidoreductase(decarboxylating) (EC 1.3.1.12, 1.3.1.43, 1.3.1.52), encoded by BLBCPU_323. KEGG R01728.
- CO(2) + 3-(4-hydroxyphenyl)pyruvate + NADPH ⇌ NADP(+) + prephenate in the intracellular. Prephenate:NADP+ oxidoreductase(decarboxylating) (EC 1.3.1.13, 1.3.1.43), encoded by BLBCPU_323. KEGG R01730.
- H(+) + NADPH + 3-Dehydroshikimate ⇌ NADP(+) + shikimate in the intracellular. Shikimate:NADP+ 3-oxidoreductase (EC 1.1.1.25, 1.1.1.282), encoded by BLBCPU_134. KEGG R02413.
- H(+) + 3-phosphoshikimate + ADP ⇌ ATP + shikimate in the intracellular. ATP:shikimate 3-phosphotransferase (EC 2.7.1.71), encoded by BLBCPU_400. KEGG R02412.
- 3-Dehydroshikimate + pyrroloquinoline quinol(3-) ⇌ pyrroloquinoline quinone + shikimate in the intracellular. Shikimate:pyrroloquinoline-quinone 3-oxidoreductase (EC 1.1.5.8, 1.1.99.25), encoded by BLBCPU_134. KEGG R02415.
- H(+) + NADH(2-) + 3-Dehydroshikimate ⇌ shikimate + NAD(+) in the intracellular. shikimate:NAD+ 3-oxidoreductase (EC 1.1.1.-, 1.1.1.25, 1.1.1.282), encoded by BLBCPU_134. KEGG R06847.
- H2O + NAD(+) + L-phenylalanine ⇌ H(+) + NADH(2-) + NH4(+) + keto-phenylpyruvate in the intracellular. L-phenylalanine:NAD+ oxidoreductase (deaminating) (EC 1.4.1.20, 1.4.1.9), encoded by BLBCPU_335 or BLBCPU_405. KEGG R00688.
- H2O + dioxygen + L-phenylalanine ⇌ NH4(+) + keto-phenylpyruvate + hydrogen peroxide in the intracellular. L-Phenylalanine:oxygen oxidoreductase (deaminating) (EC 1.4.3.2), encoded by BLBCPU_335 or BLBCPU_405. KEGG R00689.
- H(+) + H2O + dioxygen + L-tyrosine zwitterion ⇌ H(+) + NH4(+) + 3-(4-hydroxyphenyl)pyruvate + hydrogen peroxide in the intracellular. L-Tyrosine:oxygen oxidoreductase (deaminating) (EC 1.4.3.2), encoded by BLBCPU_335 or BLBCPU_405. KEGG R00729.
- pyruvate + L-tyrosine zwitterion ⇌ 3-(4-hydroxyphenyl)pyruvate + L-alanine zwitterion in the intracellular. L-tyrosine:pyruvate aminotransferase (EC 2.6.1.58), encoded by BLBCPU_335 or BLBCPU_405. KEGG R09254.
- pyruvate + L-phenylalanine ⇌ keto-phenylpyruvate + L-alanine zwitterion in the intracellular. L-phenylalanine:pyruvate aminotransferase (EC 2.6.1.58), encoded by BLBCPU_335 or BLBCPU_405. KEGG R00692.
- 2-oxoglutarate + L-phenylalanine ⇌ keto-phenylpyruvate + L-glutamate in the intracellular. L-Phenylalanine:2-oxoglutarate aminotransferase (EC 2.6.1.1, 2.6.1.24, 2.6.1.42, 2.6.1.5, 2.6.1.57, 2.6.1.58, 2.6.1.60, 2.6.1.7, 2.6.1.9), encoded by BLBCPU_405 or BLBCPU_335. KEGG R00694.
- H(+) + prephenate ⇌ CO(2) + H2O + keto-phenylpyruvate in the intracellular. prephenate hydro-lyase (decarboxylating; phenylpyruvate-forming) (EC 1.3.1.12, 4.2.1.51, 4.2.1.91), encoded by BLBCPU_321. KEGG R01373.
- H(+) + L-arogenate(1-) ⇌ CO(2) + H2O + L-phenylalanine in the intracellular. L-arogenate hydro-lyase (decarboxylating; L-phenylalanine-forming) (EC 4.2.1.51, 4.2.1.91), encoded by BLBCPU_321. KEGG R00691.
- chorismate(2-) ⇌ prephenate in the intracellular. Chorismate pyruvatemutase (EC 5.4.99.5), encoded by BLBCPU_324. KEGG R01715.
- chorismate(2-) + phosphate ⇌ 5-O-(1-carboxylatovinyl)-3-phosphonatoshikimate in the intracellular. 5-O-(1-Carboxyvinyl)-3-phosphoshikimate phosphate-lyase (chorismate-forming) (EC 4.2.3.5), encoded by BLBCPU_176. KEGG R01714.
- 3-phosphoshikimate + phosphoenolpyruvate ⇌ 5-O-(1-carboxylatovinyl)-3-phosphonatoshikimate + phosphate in the intracellular. Phosphoenolpyruvate:3-phosphoshikimate 5-O-(1-carboxyvinyl)-transferase (EC 2.5.1.19), encoded by BLBCPU_383. KEGG R03460.
- H2O + 3-Dehydroshikimate ⇌ (-)-3-dehydroquinate in the intracellular. 3-Dehydroquinate hydro-lyase (EC 4.2.1.10), encoded by BLBCPU_075. KEGG R03084.
- (-)-3-dehydroquinate + phosphate ⇌ 7-phospho-2-dehydro-3-deoxy-D-arabino-heptonate in the intracellular. 2-Dehydro-3-deoxy-D-arabino-heptonate 7-phosphate phosphate-lyase (cyclyzing) (EC 4.2.3.4, 4.6.1.3), encoded by BLBCPU_462. KEGG R03083.

Genes: BLBCPU_335, BLBCPU_405, BLBCPU_176, BLBCPU_324, BLBCPU_321, BLBCPU_323, BLBCPU_383, BLBCPU_400, BLBCPU_134, BLBCPU_075, BLBCPU_462